initial_model (xw685813-arch/ecixeh674): Amino sugar and nucleotide sugar metabolism
Organism: an organism or community that the file does not name
10 reactions and 8 genes.
The model file names no subsystems; reactions are grouped by the subsystem or pathway that their identifiers have in BiGG, VMH, KEGG or MetaCyc, so a group may be only a fragment of its pathway.

1. UDP-N-acetylmuramate:NADP+ oxidoreductase (rxn02285_c0), EC 1.3.1.98, 1.1.1.158
   NADP + UDP-MurNAc <=> NADPH + H+ + UDP-N-acetylglucosamine enolpyruvate  (cytosol)
   Genes: Y3.CDS.1639
   Rhea 12251, 12250; KEGG R03192; MetaNetX MNXR141983, MNXR141027

2. Acetyl-CoA:D-glucosamine-1-phosphate N-acetyltransferase (rxn03638_c0), EC 2.3.1.157
   Acetyl-CoA + D-Glucosamine1-phosphate => CoA + H+ + N-Acetyl-D-glucosamine1-phosphate  (cytosol)
   Genes: Y3.CDS.2508
   Rhea 13728; KEGG R05332; MetaNetX MNXR138455, MNXR109490

3. UTP:N-acetyl-alpha-D-glucosamine-1-phosphate uridylyltransferase (rxn00293_c0), EC 2.7.7.23
   UTP + N-Acetyl-D-glucosamine1-phosphate => PPi + UDP-N-acetylglucosamine  (cytosol)
   Genes: Y3.CDS.2508
   Rhea 13512, 13510; KEGG R00416; MetaNetX MNXR138899, MNXR106519

4. UDP-N-acetyl-D-glucosamine 2-epimerase (rxn00292_c0), EC 3.2.1.183, 5.1.3.14
   H2O + UDP-N-acetylglucosamine => UDP + N-Acetyl-D-mannosamine  (cytosol)
   Genes: Y3.CDS.1954
   Rhea 30686; KEGG R00414; MetaNetX MNXR105025

5. N-acetyl-D-glucosamine 2-epimerase (rxn00897_c0), EC 2.7.1.59, 5.1.3.8
   N-Acetyl-D-glucosamine <=> N-Acetyl-D-mannosamine  (cytosol)
   Genes: Y3.CDS.1128
   Rhea 17418, 17420; KEGG R01207, R01201; MetaNetX MNXR95249, MNXR95247

6. UDP-N-acetyl-D-glucosamine 2-epimerase (rxn00297_c0), EC 5.1.3.14
   UDP-N-acetylglucosamine <=> UDP-N-acetyl-D-mannosamine  (cytosol)
   Genes: Y3.CDS.1954
   Rhea 17216; KEGG R00420; MetaNetX MNXR105024, MNXR141025

7. Phosphoenolpyruvate:UDP-N-acetyl-D-glucosamine 1-carboxyvinyl-transferase (rxn00461_c0), EC 2.5.1.7
   UDP-N-acetylglucosamine + Phosphoenolpyruvate => Phosphate + UDP-N-acetylglucosamine enolpyruvate  (cytosol)
   Genes: Y3.CDS.2471 and Y3.CDS.892
   Rhea 18682, 18684; KEGG R00660; MetaNetX MNXR105032

8. UDP-N-acetyl-D-glucosamine:NAD+ 6-oxidoreductase (rxn00298_c0), EC 1.1.1.136
   H2O + 2 NAD + UDP-N-acetylglucosamine <=> 2 NADH + 3 H+ + UDP-N-acetyl-D-glucosaminouronate  (cytosol)
   Genes: Y3.CDS.846
   Rhea 13328, 13326; KEGG R00421; MetaNetX MNXR138973, MNXR106521

9. UDP-N-acetyl-D-glucosamine 4-epimerase (rxn00295_c0), EC 5.1.3.7, 5.1.3.2
   UDP-N-acetylglucosamine => UDP-N-acetyl-D-galactosamine  (cytosol)
   KEGG R00418; MetaNetX MNXR105027

10. D-Glucosamine 1-phosphate 1,6-phosphomutase (rxn01485_c0), EC 5.4.2.10
   D-Glucosamine1-phosphate <=> D-Glucosamine phosphate  (cytosol)
   Genes: Y3.CDS.1270
   Rhea 23427; KEGG R02060; MetaNetX MNXR102526

Genes: Y3.CDS.1954, Y3.CDS.1639, Y3.CDS.2471, Y3.CDS.892, Y3.CDS.846, Y3.CDS.2508, Y3.CDS.1128, Y3.CDS.1270